One subsystem of bin22.fa_assembly.RAST.mdl (vicru93/Community-scale-metabolic-modelling-in-AD), a genome-scale metabolic model of an organism or community that the file does not name: 10 reactions and 10 genes.
The model file names no subsystems; reactions are grouped by the subsystem or pathway that their identifiers have in BiGG, VMH, KEGG or MetaCyc, so a group may be only a fragment of its pathway.

1. O3-acetyl-L-serine:hydrogen-sulfide 2-amino-2-carboxyethyltransferase, EC 2.5.1.65, 2.5.1.47
   H2S + O-Acetyl-L-serine → Acetate + L-Cysteine  (cytosol)
   Genes: bin22.fa_assembly.RAST.CDS.1441_mRNA and bin22.fa_assembly.RAST.CDS.1441 and bin22.fa_assembly.RAST.CDS.1296 and bin22.fa_assembly.RAST.CDS.1296_mRNA
   Rhea 14832; KEGG R00897; MetaNetX MNXR97007

2. L-Cysteine:2-oxoglutarate aminotransferase, EC 2.6.1.3, 2.6.1.1
   2-Oxoglutarate + L-Cysteine ⇌ L-Glutamate + Mercaptopyruvate  (cytosol)
   Genes: bin22.fa_assembly.RAST.CDS.1127 and bin22.fa_assembly.RAST.CDS.1388_mRNA and bin22.fa_assembly.RAST.CDS.1127_mRNA and bin22.fa_assembly.RAST.CDS.1388
   Rhea 17444; KEGG R00895; MetaNetX MNXR96990

3. L-Cysteate:2-oxoglutarate aminotransferase, EC 2.6.1.1
   2-Oxoglutarate + L-Cysteate ⇌ L-Glutamate + 3-Sulfopyruvate  (cytosol)
   Genes: bin22.fa_assembly.RAST.CDS.1127 and bin22.fa_assembly.RAST.CDS.1388_mRNA and bin22.fa_assembly.RAST.CDS.1127_mRNA and bin22.fa_assembly.RAST.CDS.1388
   KEGG R02433; MetaNetX MNXR95161

4. S-Adenosyl-L-homocysteine hydrolase, EC 3.3.1.1
   H2O + S-Adenosyl-homocysteine → Homocysteine + Adenosine  (cytosol)
   Rhea 21711; KEGG R00192; MetaNetX MNXR138021, MNXR95492

5. 5-Methyltetrahydrofolate:L-homocysteine S-methyltransferase, EC 2.1.1.13
   Homocysteine + 5-Methyltetrahydrofolate ⇌ L-Methionine + Tetrahydrofolate  (cytosol)
   Genes: bin22.fa_assembly.RAST.CDS.749 and bin22.fa_assembly.RAST.CDS.749_mRNA
   Rhea 11173, 11175; KEGG R00946; MetaNetX MNXR141853, MNXR139019

6. Succinyl-CoA:L-homoserine O-succinyltransferase, EC 2.3.1.46
   Succinyl-CoA + L-Homoserine → CoA + O-Succinyl-L-homoserine  (cytosol)
   Rhea 22009, 22011; KEGG R01777; MetaNetX MNXR100741

7. O-Succinyl-L-homoserine succinate-lyase (deaminating; 2-oxobutanoate-forming), EC 2.5.1.48, 4.3.1.-
   O-Succinyl-L-homoserine + H2O → NH3 + Succinate + H+ + 2-Oxobutyrate  (cytosol)
   KEGG R00999; MetaNetX MNXR104384

8. S-adenosyl-L-methionine carboxy-lyase [(5-deoxy-5-adenosyl)(3-aminopropyl)methylsulfonium-forming], EC 4.1.1.50
   S-Adenosyl-L-methionine + H+ → CO2 + S-Adenosylmethioninamine  (cytosol)
   Rhea 15982, 15984; KEGG R00178; MetaNetX MNXR95455

9. S-Adenosylmethioninamine:putrescine 3-aminopropyltransferase, EC 2.5.1.16
   S-Adenosylmethioninamine + Putrescine → H+ + 5-Methylthioadenosine + Spermidine  (cytosol)
   Rhea 12724; KEGG R01920; MetaNetX MNXR95860

10. Methylthioadenosine methylthioribohydrolase, EC 3.2.2.16, 3.2.2.9
   5-Methylthioadenosine + H2O → 5-Methylthio-D-ribose + Adenine  (cytosol)
   Rhea 13620, 13618; KEGG R01401; MetaNetX MNXR101744, MNXR138642

Genes: bin22.fa_assembly.RAST.CDS.1441_mRNA, bin22.fa_assembly.RAST.CDS.1441, bin22.fa_assembly.RAST.CDS.1296, bin22.fa_assembly.RAST.CDS.1296_mRNA, bin22.fa_assembly.RAST.CDS.1127, bin22.fa_assembly.RAST.CDS.1388_mRNA, bin22.fa_assembly.RAST.CDS.1127_mRNA, bin22.fa_assembly.RAST.CDS.1388, bin22.fa_assembly.RAST.CDS.749, bin22.fa_assembly.RAST.CDS.749_mRNA

Subsystem: Cysteine and methionine metabolism